1229492.3 (emmamglass/PATHGENN): Fatty acid biosynthesis
Organism: Staphylococcus aureus 08BA02176
39 reactions and 18 genes.
The model file names no subsystems; reactions are grouped by the subsystem or pathway that their identifiers have in BiGG, VMH, KEGG or MetaCyc, so a group may be only a fragment of its pathway.
The model names genes by KEGG entries, such as saub:C248_1569. These are probably homologs, not this organism's own genes.

- ATP + Acetyl-CoA + H2CO3 -> Malonyl-CoA + ADP + Phosphate + H+ in the cytosol. ACCOACr (EC 6.4.1.2), encoded by saub:C248_1569 or sau:SA1523 or sud:ST398NM01_1671 or sud:ST398NM01_1670 or sar:SAR1778 or suq:HMPREF0772_11613.
- H+ + Malonyl-CoA + ACP <-> CoA + Malonyl-acyl-carrierprotein- in the cytosol. FabD (EC 2.3.1.39, 2.3.1.85, 2.3.1.86), encoded by sug:SAPIG1229.
- Malonyl-acyl-carrierprotein- + Butyryl-ACP <-> CO2 + 3-Oxohexanoyl-[acp] + ACP in the cytosol. 3-oxo-hexanoyl-[acyl-carrier protein] synthase (EC 2.3.1.179, 2.3.1.180, 2.3.1.41), encoded by sud:ST398NM01_0980.
- D-3-Hydroxyhexanoyl-[acp] + NADP <-> 3-Oxohexanoyl-[acp] + NADPH in the cytosol. 3-Hydroxyhexanoyl-[Acyl-Carrier Protein] Reductase (EC 1.1.1.100, 2.3.1.85, 2.3.1.86), encoded by bcy:Bcer98_1826 or bsm:BSM4216_1545 or sue:SAOV_1282 or sac:SACOL1245 or dte:Dester_1016.
- Myristoyl-ACP + Malonyl-acyl-carrierprotein- <-> CO2 + 3-oxohexadecanoyl-acp + ACP in the cytosol. 3-oxoacyl-[acyl-carrier-protein] synthase (EC 2.3.1.179, 2.3.1.180, 2.3.1.41), encoded by sud:ST398NM01_0980.
- R-3-hydroxypalmitoyl-acyl-carrierprotein- + NADP + 2 H+ <-> 3-oxohexadecanoyl-acp + NADPH in the cytosol. (3R)-3-Hydroxypalmitoyl-[acyl-carrier-protein]:NADP+ oxidoreductase (EC 1.1.1.100, 2.3.1.85, 2.3.1.86), encoded by bcy:Bcer98_1826 or bsm:BSM4216_1545 or sue:SAOV_1282 or sac:SACOL1245 or dte:Dester_1016.
- Octanoyl-ACP + Malonyl-acyl-carrierprotein- <-> CO2 + 3-oxodecanoyl-acp + ACP in the cytosol. 3-oxo-decanoyl-[acyl-carrier protein] synthase (EC 2.3.1.179, 2.3.1.180, 2.3.1.41), encoded by sud:ST398NM01_0980.
- (R)-3-Hydroxydecanoyl-[acyl-carrier protein] + NADP <-> 3-oxodecanoyl-acp + NADPH + H+ in the cytosol. (3R)-3-Hydroxydecanoyl-[acyl-carrier-protein]:NADP+ oxidoreductase (EC 1.1.1.100, 2.3.1.85, 2.3.1.86), encoded by bcy:Bcer98_1826 or bsm:BSM4216_1545 or sue:SAOV_1282 or sac:SACOL1245 or dte:Dester_1016.
- Dodecanoyl-ACP + Malonyl-acyl-carrierprotein- <-> CO2 + 3-oxotetradecanoyl-acp + ACP in the cytosol. Beta-Ketoacyl-Acp Synthetase (EC 2.3.1.179, 2.3.1.180, 2.3.1.41), encoded by sud:ST398NM01_0980.
- HMA + NADP <-> 3-oxotetradecanoyl-acp + NADPH in the cytosol. 3-Oxo-Meristoyl-[Acyl-Carrier Protein] Reductase (EC 1.1.1.100, 2.3.1.85, 2.3.1.86), encoded by bcy:Bcer98_1826 or bsm:BSM4216_1545 or sue:SAOV_1282 or sac:SACOL1245 or dte:Dester_1016.
- H+ + Hexanoyl-ACP + Malonyl-acyl-carrierprotein- <-> CO2 + 3-oxooctanoyl-acp + ACP in the cytosol. 3-oxo-octanoyl-[acyl-carrier protein] synthase (EC 2.3.1.179, 2.3.1.180, 2.3.1.41), encoded by sud:ST398NM01_0980.
- (R)-3-Hydroxyoctanoyl-[acyl-carrier protein] + NADP <-> 3-oxooctanoyl-acp + NADPH + H+ in the cytosol. (3R)-3-Hydroxyoctanoyl-[acyl-carrier-protein]:NADP+ oxidoreductase (EC 1.1.1.100, 2.3.1.85, 2.3.1.86), encoded by bcy:Bcer98_1826 or bsm:BSM4216_1545 or sue:SAOV_1282 or sac:SACOL1245 or dte:Dester_1016.
- Acetyl-ACP + Malonyl-acyl-carrierprotein- <-> CO2 + Acetoacetyl-ACP + ACP in the cytosol. Acetoacetyl-[Acyl-Carrier Protein] Synthase (EC 2.3.1.179, 2.3.1.180, 2.3.1.41), encoded by sud:ST398NM01_0980.
- (R)-3-Hydroxybutanoyl-[acyl-carrier protein] + NADP <-> Acetoacetyl-ACP + NADPH in the cytosol. (3R)-3-Hydroxybutanoyl-[acyl-carrier protein]:NADP+ oxidoreductase (EC 1.1.1.100, 2.3.1.85, 2.3.1.86), encoded by bcy:Bcer98_1826 or bsm:BSM4216_1545 or sue:SAOV_1282 or sac:SACOL1245 or dte:Dester_1016.
- Decanoyl-ACP + Malonyl-acyl-carrierprotein- <-> CO2 + 3-oxododecanoyl-acp + ACP in the cytosol. 3-oxo-dodecanoyl-[acyl-carrier protein] synthase (EC 2.3.1.179, 2.3.1.180, 2.3.1.41), encoded by sud:ST398NM01_0980.
- D-3-Hydroxydodecanoyl-[acp] + NADP <-> 3-oxododecanoyl-acp + NADPH in the cytosol. 3-Oxo-Dodecanoyl-[Acyl-Carrier Protein] Reductase (EC 1.1.1.100, 2.3.1.85, 2.3.1.86), encoded by bcy:Bcer98_1826 or bsm:BSM4216_1545 or sue:SAOV_1282 or sac:SACOL1245 or dte:Dester_1016.
- H+ + hexadecanoyl-acp + Malonyl-acyl-carrierprotein- <-> 3-Oxostearoyl-[acp] + CO2 + ACP in the cytosol. 3-Oxoacyl-[Acyl-Carrier-Protein] Synthase Homolog (EC 2.3.1.-, 2.3.1.179, 2.3.1.41), encoded by sud:ST398NM01_0980.
- (R)-3-Hydroxyoctanoyl-[acyl-carrier protein] <-> (2E)-Octenoyl-[acp] + H2O in the cytosol. Fatty-Acid Synthase (EC 2.3.1.85, 2.3.1.86, 4.2.1.58), encoded by sau:SA1901.
- NADPH + H+ + (2E)-Octenoyl-[acp] <-> Octanoyl-ACP + NADP in the cytosol. Enoyl-[Acyl-Carrier-Protein] Reductase (Nadph) (N-C8:0) (EC 1.3.1.10, 1.3.1.39, 2.3.1.85), encoded by sud:ST398NM01_1006.
- NAD + Octanoyl-ACP <-> NADH + H+ + (2E)-Octenoyl-[acp] in the cytosol. Trans Oct-2-Enoyl-[Acp] Reductase (EC 1.3.1.9, 2.3.1.86), encoded by sud:ST398NM01_1006.
- D-3-Hydroxyhexanoyl-[acp] <-> (2E)-Hexenoyl-[acp] + H2O in the cytosol. Fatty-Acid Synthase (EC 2.3.1.85, 2.3.1.86, 4.2.1.58), encoded by sau:SA1901.
- NADPH + H+ + (2E)-Hexenoyl-[acp] <-> Hexanoyl-ACP + NADP in the cytosol. Enoyl-[Acyl-Carrier-Protein] Reductase (Nadph) (N-C6:0) (EC 1.3.1.10, 1.3.1.39, 2.3.1.85), encoded by sud:ST398NM01_1006.
- NAD + Hexanoyl-ACP <-> NADH + H+ + (2E)-Hexenoyl-[acp] in the cytosol. Trans Hex-2-Enoyl-[Acp]-Reductase (EC 1.3.1.9, 2.3.1.86), encoded by sud:ST398NM01_1006.
- (R)-3-Hydroxydecanoyl-[acyl-carrier protein] <-> (2E)-Decenoyl-[acp] + H2O + H+ in the cytosol. Fatty-Acid Synthase (EC 2.3.1.85, 2.3.1.86, 4.2.1.58), encoded by sau:SA1901.
- Decanoyl-ACP + NAD <-> NADH + 2 H+ + (2E)-Decenoyl-[acp] in the cytosol. 2enoyl-acp reductase (c10:0) (EC 1.3.1.9, 2.3.1.86), encoded by sud:ST398NM01_1006.
- NADPH + 2 H+ + (2E)-Decenoyl-[acp] <-> NADP + Decanoyl-ACP in the cytosol. Enoyl-[Acyl-Carrier-Protein] Reductase (Nadph) (N-C10:0) (EC 1.3.1.10, 2.3.1.85), encoded by sud:ST398NM01_1006.
- (R)-3-Hydroxybutanoyl-[acyl-carrier protein] <-> But-2-enoyl-[acyl-carrier protein] + H2O in the cytosol. Crotonoyl-[Acyl-Carrier-Protein] Hydratase (EC 4.2.1.58), encoded by sau:SA1901.
- Butyryl-ACP + NAD <-> NADH + 2 H+ + But-2-enoyl-[acyl-carrier protein] in the cytosol. 2enoyl-acp reductase (c4:0) (EC 1.3.1.9, 2.3.1.86), encoded by sud:ST398NM01_1006.
- NADPH + 2 H+ + But-2-enoyl-[acyl-carrier protein] <-> NADP + Butyryl-ACP in the cytosol. Enoyl-[Acyl-Carrier-Protein] Reductase (Nadph) (N-C4:0) (EC 1.3.1.10), encoded by sud:ST398NM01_1006.
- D-3-Hydroxydodecanoyl-[acp] <-> (2E)-Dodecenoyl-[acp] + H2O in the cytosol. Fatty-Acid Synthase (EC 2.3.1.85, 2.3.1.86, 4.2.1.58), encoded by sau:SA1901.
- Dodecanoyl-ACP + NAD <-> NADH + 2 H+ + (2E)-Dodecenoyl-[acp] in the cytosol. Trans Dodec-2-Enoyl-[Acp] Reductase (EC 1.3.1.9, 2.3.1.86), encoded by sud:ST398NM01_1006.
- NADPH + 2 H+ + (2E)-Dodecenoyl-[acp] <-> NADP + Dodecanoyl-ACP in the cytosol. Enoyl-[Acyl-Carrier-Protein] Reductase (Nadph) (N-C12:0) (EC 1.3.1.10, 1.3.1.39, 2.3.1.85), encoded by sud:ST398NM01_1006.
- HMA <-> (2E)-Tetradecenoyl-[acp] + H2O in the cytosol. Fatty-Acid Synthase (EC 2.3.1.85, 2.3.1.86, 4.2.1.59), encoded by sau:SA1901.
- Myristoyl-ACP + NAD <-> NADH + 2 H+ + (2E)-Tetradecenoyl-[acp] in the cytosol. C-acyltransferase(decarboxylating, oxoacyl- and enoyl-reducing) (EC 1.3.1.9, 2.3.1.86), encoded by sud:ST398NM01_1006.
- NADP + Myristoyl-ACP <-> NADPH + 2 H+ + (2E)-Tetradecenoyl-[acp] in the cytosol. C-acyltransferase(decarboxylating, oxoacyl- and enoyl-reducing and (EC 1.3.1.10, 2.3.1.85), encoded by sud:ST398NM01_1006.
- 2 H+ + R-3-hydroxypalmitoyl-acyl-carrierprotein- <-> (2E)-Hexadecenoyl-[acp] + H2O in the cytosol. Fatty-Acid Synthase (EC 2.3.1.85, 2.3.1.86, 4.2.1.61), encoded by sau:SA1901.
- NADPH + H+ + (2E)-Hexadecenoyl-[acp] <-> hexadecanoyl-acp + NADP in the cytosol. Hexadecanoyl-[Acyl-Carrier Protein:Malonyl-Coa (EC 1.3.1.10, 2.3.1.85), encoded by sud:ST398NM01_1006.
- NAD + hexadecanoyl-acp <-> NADH + H+ + (2E)-Hexadecenoyl-[acp] in the cytosol. 2enoyl-acp reductase (c16:0) (EC 1.3.1.9, 2.3.1.86), encoded by sud:ST398NM01_1006.
- Palmitate + ATP + CoA -> Palmitoyl-CoA + PPi + AMP + H+ in the cytosol. Acyl-Coenzyme A Ligase (EC 6.2.1.3), encoded by suj:SAA6159_00528 or sud:ST398NM01_0244 or bgm:CAL15_20670.

Genes: saub:C248_1569, sau:SA1523, sud:ST398NM01_1671, sud:ST398NM01_1670, sar:SAR1778, suq:HMPREF0772_11613, bcy:Bcer98_1826, bsm:BSM4216_1545, sue:SAOV_1282, sac:SACOL1245, dte:Dester_1016, sau:SA1901, suj:SAA6159_00528, sud:ST398NM01_0244, bgm:CAL15_20670, sud:ST398NM01_1006, sud:ST398NM01_0980, sug:SAPIG1229